Model Exported from COBRA Toolbox (emilpaulitz/PCM): exchange
Organism: an organism or community that the file does not name
26 reactions.

1. C00026[c]_EX (Exch_C00026[c])
   <=> alpha-Ketoglutarate, 2-Oxoglutarate [cytosol] + 5 constraint for import of oxaloacetate wrt carbon balance [chloroplast]

2. C00022[c]_EX (Exch_C00022[c])
   Pyruvate [cytosol] + 3 constraint for import of oxaloacetate wrt carbon balance [chloroplast] =>

Boundary reactions, cytosol, leaves the system: Selenohomocysteine; Adenosine 5-triphosphate; Adenosine 5-diphosphate; Glucose; Oxaloacetate; Phosphoenolpyruvate; Dihydroxyacetone phosphate; Glyceraldehyde 3-phosphate; Malate; 3-Phosphoglycerate; D-Ribulose 5-phosphate; Maltose; D-Xylulose 5-phosphate; D-Erythrose 4-phosphate; gamma-L-Glutamyl-L-cysteine.

Boundary reactions, cytosol, both ways: 5,6,7,8-Tetrahydrofolate; Glycolate; D-glycerate; Ammonia; Orthophosphate; Selenate.

Boundary reactions, chloroplast, leaves the system: D-Alanine; Hydrogen cyanide; Pseudouridine.